One subsystem of AGORA2 Bifidobacterium stercoris DSM 24849, a genome-scale metabolic model of Bifidobacterium stercoris DSM 24849, version 2.01: 7 reactions and 1 gene.

reaction | equation | compartment | EC | gene rule | PMID
Ferrochelatase, Cytosol | Fe2+ + Protoporphyrin → 2 H+ + Protoheme | cytosol | - | - | -
glutamate-1-semialdehyde aminotransferase | L-Glutamate 1-semialdehyde ⇌ 5-Amino-4-oxopentanoate | cytosol | 5.4.3.8 | - | -
Porphobilinogen Synthase | 2 5-Amino-4-oxopentanoate → 2 H2O + H+ + Porphobilinogen | cytosol | 4.2.1.24 | - | -
Hydroxymethylbilane Synthase | H2O + 4 Porphobilinogen → Hydroxymethylbilane + 4 Ammonium | cytosol | 2.5.1.61, 4.3.1.8 | - | -
Uroporphyrinogen-Iii Synthase | Hydroxymethylbilane → H2O + Uroporphyrinogen III | cytosol | 4.2.1.75 | - | -
Uroporphyrinogen Decarboxylase (Uroporphyrinogen Iii) | 4 H+ + Uroporphyrinogen III → 4 CO2 + Coproporphyrinogen III | cytosol | 4.1.1.37 | - | -
Coproporphyrinogen Oxidase (O2 Required) | Coproporphyrinogen III + 2 H+ + O2 → 2 CO2 + 2 H2O + Protoporphyrinogen IX | cytosol | 1.3.3.3 | g.239977.CDS.184 | -

Subsystem: Heme synthesis